One subsystem of Eubacterium_rectale_M104_1_kbase_refined (hzauzqy/Exogenous-Nutrients), a genome-scale metabolic model of an organism or community that the file does not name: 16 reactions and 14 genes.

- L-aspartate + H2O + O2 → Hydrogen peroxide + Ammonium + Oxaloacetate in the cytosol. L-aspartate oxidase (EC 1.4.3.16, 1.4.3.2), encoded by Eubacterium_rectale_M104_1.fna_assembly.RAST.CDS.2145.
- L-aspartate + Fumarate → H+ + Iminoaspartate + Succinate in the cytosol. L-aspartate oxidase (EC 1.5.99), no gene assigned.
- Dihydroxyacetone phosphate + Iminoaspartate → 2 H2O + phosphate + quinolinate(2-) in the cytosol. quinolinate synthase (EC 2.5.1.72), encoded by Eubacterium_rectale_M104_1.fna_assembly.RAST.CDS.2146.
- 2 H+ + 5-Phospho-alpha-D-ribose 1-diphosphate + quinolinate(2-) → CO2 + Nicotinate D-ribonucleotide + Diphosphate in the cytosol. Nicotinate-Nucleotide Diphosphorylase (Carboxylating) (EC 2.4.2.19), encoded by Eubacterium_rectale_M104_1.fna_assembly.RAST.CDS.2144.
- ATP + H+ + Nicotinate D-ribonucleotide → Deamino-NAD+ + Diphosphate in the cytosol. Nicotinate-Nucleotide Adenylyltransferase (EC 2.7.7.1, 2.7.7.18), encoded by Eubacterium_rectale_M104_1.fna_assembly.RAST.CDS.2712.
- ATP + Deamino-NAD+ + Ammonium → AMP + H+ + NAD+ + Diphosphate in the cytosol. NAD synthase (nh3) (EC 6.3.1.5, 6.3.5.1), encoded by Eubacterium_rectale_M104_1.fna_assembly.RAST.CDS.686 or Eubacterium_rectale_M104_1.fna_assembly.RAST.CDS.1862 or Eubacterium_rectale_M104_1.fna_assembly.RAST.CDS.3356.
- 5,6-Dimethylbenzimidazole + Nicotinate D-ribonucleotide → N1-(5-Phospho-alpha-D-ribosyl)-5,6-dimethylbenzimidazole + H+ + Nicotinate in the cytosol. Nicotinate-nucleotide dimethylbenzimidazole phosphoribosyltransferase (EC 2.4.2.21), encoded by Eubacterium_rectale_M104_1.fna_assembly.RAST.CDS.3025.
- ATP + H2O + Nicotinate + 5-Phospho-alpha-D-ribose 1-diphosphate → ADP + Nicotinate D-ribonucleotide + phosphate + Diphosphate in the cytosol. nicotinic acid mononucleotide pyrophosphorylase (EC 6.3.4.21), encoded by Eubacterium_rectale_M104_1.fna_assembly.RAST.CDS.3357 or Eubacterium_rectale_M104_1.fna_assembly.RAST.CDS.1615 or Eubacterium_rectale_M104_1.fna_assembly.RAST.CDS.687.
- H+ + Nicotinate + 5-Phospho-alpha-D-ribose 1-diphosphate → Nicotinate D-ribonucleotide + Diphosphate in the cytosol. NAPRTase (EC 2.4.2.11), encoded by Eubacterium_rectale_M104_1.fna_assembly.RAST.CDS.3357 or Eubacterium_rectale_M104_1.fna_assembly.RAST.CDS.687 or Eubacterium_rectale_M104_1.fna_assembly.RAST.CDS.1615.
- H+ + Nicotinate + alpha-D-Ribose 1-phosphate ⇌ Nicotinate D-ribonucleoside + phosphate in the cytosol. nucleotide phosphatase (EC 2.4.2.1), encoded by Eubacterium_rectale_M104_1.fna_assembly.RAST.CDS.494.
- L-aspartate + O2 → Hydrogen peroxide + H+ + Iminoaspartate in the cytosol. L-aspartate oxidase (EC 1.4.3.16), encoded by Eubacterium_rectale_M104_1.fna_assembly.RAST.CDS.2145.
- H2O + NAD+ → AMP + 2 H+ + NMN in the cytosol. NAD diphosphatase (EC 3.6.1.22, 3.6.1.9), encoded by Eubacterium_rectale_M104_1.fna_assembly.RAST.CDS.499.
- ATP + H+ + NMN → NAD+ + Diphosphate in the cytosol. nicotinamide-nucleotide adenylyltransferase (EC 2.7.7.1, 2.7.7.18), encoded by Eubacterium_rectale_M104_1.fna_assembly.RAST.CDS.2712.
- ATP + NAD+ → ADP + H+ + NADP+ in the cytosol. NAD Kinase (EC 2.7.1.23), encoded by Eubacterium_rectale_M104_1.fna_assembly.RAST.CDS.3202.
- dTTP + NAD+ → dTDP + H+ + NADP+ in the cytosol. NAD kinase (dTTP) (EC 2.7.1.23), encoded by Eubacterium_rectale_M104_1.fna_assembly.RAST.CDS.3202.
- phosphate + N-Ribosylnicotinamide ⇌ H+ + Nicotinamide + alpha-D-Ribose 1-phosphate in the cytosol. Purine-Nucleoside Phosphorylase (EC 2.4.2, 2.4.2.1), encoded by Eubacterium_rectale_M104_1.fna_assembly.RAST.CDS.494.

Subsystem: NAD metabolism